210007.7 (emmamglass/PATHGENN): Butanoate metabolism
Organism: Streptococcus mutans UA159
6 reactions and 3 genes.
The model file names no subsystems; reactions are grouped by the subsystem or pathway that their identifiers have in BiGG, VMH, KEGG or MetaCyc, so a group may be only a fragment of its pathway.
Identifiers like smu:SMU_1322 are KEGG genes, often of other species, which seem to stand in for this genome's matching genes.

1. (S,S)-Butane-2,3-diol:NAD+ oxidoreductase, EC 1.1.1.76
   (S,S)-2,3-Butanediol + NAD <-> NADH + H+ + ACTN  (cytosol)
   Genes: smu:SMU_1322

2. Acetoin:NAD+ oxidoreductase, EC 1.1.1.-, 1.1.1.304, 1.1.1.5
   ACTN + NAD <-> DTYL + NADH + H+  (cytosol)
   Genes: smu:SMU_1322

3. (R)-Acetoin:NAD+ oxidoreductase, EC 1.1.1.303
   (-)-acetoin + NAD <-> NADH + H+ + DTYL  (cytosol)
   Genes: smu:SMU_1322

4. (R,R)-Butane-2,3-diol:NAD+ oxidoreductase, EC 1.1.1.4
   BDOH + NAD <-> NADH + H+ + ACTN  (cytosol)
   Genes: smu:SMU_1322

5. butanal dehydrogenase, EC 1.2.1.10, 1.2.1.57, 1.2.1.87
   Butanal + NAD + CoA <-> Butyryl-CoA + NADH + H+  (cytosol)
   Genes: smu:SMU_148

6. (S)-2-Hydroxy-2-Methyl-3-Oxobutanoate Carboxy-Lyase, EC 4.1.1.5
   H+ + (2S)-2-hydroxy-2-methyl-3-oxobutanoate -> CO2 + (-)-acetoin  (cytosol)
   Genes: smu:SMU_1451

Genes: smu:SMU_1322, smu:SMU_148, smu:SMU_1451